Amino sugar and nucleotide sugar metabolism in Lactiplantibacillus plantarum
Subsystem of Lactobacillus plantarum strain JBE245 (Tjmoutinho/Lactobacillus), a genome-scale metabolic model of Lactiplantibacillus plantarum. It holds 15 reactions and 18 genes.
The model file names no subsystems; reactions are grouped by the subsystem or pathway that their identifiers have in BiGG, VMH, KEGG or MetaCyc, so a group may be only a fragment of its pathway.

reaction | equation | compartment | EC | gene rule | PMID
rxn01287_c: ATP:L-arabinose 1-phosphotransferase | ATP + L-Arabinose <-> ADP + H+ + beta-L-Arabinose 1-phosphate | cytosol | 2.7.1.46 | 1590_._192_._peg_._3084 | -
rxn02975_c: CDP-3,6-dideoxy-D-glucose 2-epimerase | CDPparatose <-> CDPtyvelose | cytosol | 5.1.3.10 | 1590_._192_._peg_._1044 | -
rxn01484_c: N-Acetyl-D-glucosamine-6-phosphate amidohydrolase | H2O + N-Acetyl-D-glucosamine 6-phosphate <-> Acetate + D-Glucosamine phosphate | cytosol | 3.5.1.25 | 1590_._192_._peg_._506 | -
rxn00552_c: D-glucosamine-6-phosphate aminohydrolase (ketol isomerizing) | H2O + D-Glucosamine phosphate -> NH3 + D-fructose-6-phosphate | cytosol | 3.5.99.6 | 1590_._192_._peg_._216 | -
rxn01485_c: D-Glucosamine 1-phosphate 1,6-phosphomutase | D-Glucosamine1-phosphate <-> D-Glucosamine phosphate | cytosol | 5.4.2.10 | 1590_._192_._peg_._740 | -
rxn01506_c: N-Acetyl-D-glucosamine 6-phosphate 2-epimerase | N-Acetyl-D-glucosamine 6-phosphate <-> N-Acetylmannosamine 6-phosphate | cytosol | 5.1.3.9 | 1590_._192_._peg_._3060 | -
rxn01951_c: ATP:N-acyl-D-mannosamine 6-phosphotransferase | ATP + N-Acetyl-D-mannosamine <-> ADP + H+ + N-Acetylmannosamine 6-phosphate | cytosol | 2.7.1.60 | 1590_._192_._peg_._2567 or 1590_._192_._peg_._3120 | -
rxn02285_c: UDP-N-acetylmuramate:NADP+ oxidoreductase | NADP + UDP-MurNAc <-> NADPH + H+ + UDP-N-acetylglucosamine enolpyruvate | cytosol | 1.1.1.158, 1.3.1.98 | 1590_._192_._peg_._734 | -
rxn00461_c: Phosphoenolpyruvate:UDP-N-acetyl-D-glucosamine 1-carboxyvinyl-transferase | UDP-N-acetylglucosamine + Phosphoenolpyruvate <-> Phosphate + UDP-N-acetylglucosamine enolpyruvate | cytosol | 2.5.1.7 | 1590_._192_._peg_._2118 or 1590_._192_._peg_._435 | -
rxn03638_c: Acetyl-CoA:D-glucosamine-1-phosphate N-acetyltransferase | Acetyl-CoA + D-Glucosamine1-phosphate -> CoA + H+ + N-Acetyl-D-glucosamine1-phosphate | cytosol | 2.3.1.157 | 1590_._192_._peg_._417 and 1590_._192_._peg_._417 | -
rxn00293_c: UTP:N-acetyl-alpha-D-glucosamine-1-phosphate uridylyltransferase | UTP + N-Acetyl-D-glucosamine1-phosphate <-> PPi + UDP-N-acetylglucosamine | cytosol | 2.7.7.23 | (1590_._192_._peg_._417 and 1590_._192_._peg_._417) or 1590_._192_._peg_._20 | -
rxn00292_c: UDP-N-acetyl-D-glucosamine 2-epimerase | H2O + UDP-N-acetylglucosamine -> UDP + N-Acetyl-D-mannosamine | cytosol | 3.2.1.183, 5.1.3.14 | 1590_._192_._peg_._1044 | -
rxn00295_c: UDP-N-acetyl-D-glucosamine 4-epimerase | UDP-N-acetylglucosamine <-> UDP-N-acetyl-D-galactosamine | cytosol | 5.1.3.2, 5.1.3.7 | 1590_._192_._peg_._1063 or 1590_._192_._peg_._1894 or 1590_._192_._peg_._2987 or 1590_._192_._peg_._638 | -
rxn00297_c: UDP-N-acetyl-D-glucosamine 2-epimerase | UDP-N-acetylglucosamine <-> UDP-N-acetyl-D-mannosamine | cytosol | 5.1.3.14 | 1590_._192_._peg_._1044 | -
rxn01455_c: ATP:D-galacturonate 1-phosphotransferase | ATP + D-Galacturonate <-> ADP + H+ + D-Galacturonate 1-phosphate | cytosol | 2.7.1.44 | 1590_._192_._peg_._1413 | -

Genes: 1590_._192_._peg_._3084, 1590_._192_._peg_._1044, 1590_._192_._peg_._1063, 1590_._192_._peg_._1894, 1590_._192_._peg_._2987, 1590_._192_._peg_._638, 1590_._192_._peg_._506, 1590_._192_._peg_._2567, 1590_._192_._peg_._3120, 1590_._192_._peg_._216, 1590_._192_._peg_._3060, 1590_._192_._peg_._734, 1590_._192_._peg_._2118, 1590_._192_._peg_._435, 1590_._192_._peg_._417, 1590_._192_._peg_._1413, 1590_._192_._peg_._740, 1590_._192_._peg_._20